GCA_003269275.1 (dienerlab/2026_strain_course): L-asparagine biosynthesis III (tRNA-dependent)
Organism: an organism or community that the file does not name
7 reactions and 4 genes.

reaction | equation | compartment | EC | gene rule | PMID
L-Glutamine amidohydrolase | H2O + L-Glutamine → NH3 + L-Glutamate | cytosol | 3.5.1.38, 3.5.1.1 | QLTS01000008_1_90 | -
D-Glutamine amidohydrolase | H2O + D-Glutamine → NH3 + D-Glutamate | cytosol | 3.5.1.38, 3.5.1.1 | QLTS01000008_1_90 | -
L-Asparagine amidohydrolase | H2O + L-Asparagine → NH3 + L-Aspartate | cytosol | 3.5.1.38, 3.5.1.1 | QLTS01000008_1_90 | -
L-Aspartate ammonia-lyase | L-Aspartate → NH3 + Fumarate | cytosol | 3.5.1.38, 3.5.1.1 | QLTS01000008_1_90 | -
L-Aspartate:tRNAAsn ligase (AMP-forming) | ATP + L-Aspartate + tRNA(Asn) → PPi + H+ + AMP + Asp-tRNA(Asn) | cytosol | 6.1.1.23 | QLTS01000004_1_123 | -
asparaginyl-tRNA synthase (glutamine-hydrolysing) | 2 H2O + ATP + L-Glutamine + Asp-tRNA(Asn) → Phosphate + 2 H+ + ADP + L-Glutamate + L-Asparagine + tRNA(Asn) | cytosol | 6.3.5.6 | QLTS01000002_1_205 and QLTS01000002_1_206 | -
L-Aspartate:tRNA(Asp) ligase (AMP-forming) | ATP + L-Aspartate + tRNA(Asp) ⇌ PPi + H+ + AMP + L-Aspartyl-tRNA(Asp) | cytosol | 6.1.1.23 | QLTS01000004_1_123 | -